filtered-Reactions.tbl (DriesClose/Validation-PaRMMoSaHN): D-phenylglycine degradation
Organism: an organism or community that the file does not name
6 reactions and 1 gene.

1. 4-hydroxybenzaldehyde:NAD+ oxidoreductase (rxn00957_c0), EC 1.2.1.28
   H2O + NAD + p-Hydroxybenzaldehyde <=> 2 H+ + NADH + 4-Hydroxybenzoate  (cytosol)
   KEGG R01293; MetaNetX MNXR105209

2. Benzaldehyde:NAD+ oxidoreductase (rxn01032_c0), EC 1.2.1.28
   H2O + NAD + Benzaldehyde <=> 2 H+ + NADH + Benzoate  (cytosol)
   Genes: EGBHEG_12345
   KEGG R01419, R01486; MetaNetX MNXR96365

3. p-Methylbenzaldehyde:NADP+ oxidoreductase (rxn03601_c0), EC 1.2.1.7
   H2O + NADP + p-Tolualdehyde <=> 2 H+ + NADPH + Toluate  (cytosol)
   Genes: EGBHEG_12345
   KEGG R05289; MetaNetX MNXR109459

4. rxn03934 (rxn03934_c0), EC 1.2.1.7
   H2O + NADP + o-Tolualdehyde <=> 2 H+ + NADPH + o-Toluate  (cytosol)
   Genes: EGBHEG_12345
   KEGG R05663; MetaNetX MNXR109745

5. rxn03935 (rxn03935_c0), EC 1.2.1.7
   H2O + NADP + m-Tolualdehyde <=> 2 H+ + NADPH + m-toluate  (cytosol)
   Genes: EGBHEG_12345
   KEGG R05664; MetaNetX MNXR109746

6. 3-hydroxybenzaldehyde:NAD+ oxidoreductase (rxn07482_c0), EC 1.2.1.28
   H2O + NAD + 3-Hydroxybenzaldehyde <=> 2 H+ + NADH + 3-Hydroxybenzoate  (cytosol)
   KEGG R07667; MetaNetX MNXR111262